AGORA2 Staphylococcus aureus M1321: Lysine metabolism
Organism: Staphylococcus aureus M1321
8 reactions and 8 genes.

1. 4-hydroxy-tetrahydrodipicolinate synthase
   L-Aspartate 4-semialdehyde + Pyruvate <=> 4-hydroxy-tetrahydrodipicolinate + H2O + H+  (cytosol)
   Genes: 1158487.3.1368.peg

2. 4-hydroxy-tetrahydrodipicolinate reductase
   4-hydroxy-tetrahydrodipicolinate + H+ + NADH <=> H2O + NAD+ + 2,3,4,5-Tetrahydrodipicolinate  (cytosol)
   Genes: 1158487.3.1369.peg

3. L,L-diaminopimelate aminotransferase (irreversible)
   L-glutamate + H2O + H+ + 2,3,4,5-Tetrahydrodipicolinate => LL-2,6-Diaminoheptanedioate + 2-Oxoglutarate  (cytosol)
   Genes: 1158487.3.1370.peg

4. diaminopimelate epimerase, EC 5.1.1.7
   LL-2,6-Diaminoheptanedioate <=> meso-2,6-Diaminoheptanedioate  (cytosol)
   Genes: U7S_RS14640

5. diaminopimelate decarboxylase, EC 4.1.1.20
   meso-2,6-Diaminoheptanedioate + H+ => CO2 + L-lysine  (cytosol)
   Genes: 1158487.3.1725_21.peg

6. lysine decarboxylase, EC 4.1.1.18
   H+ + L-lysine => 1,5-Diaminopentane + CO2  (cytosol)
   Genes: U7S_RS09790

7. Acetyl-L,L-diaminopimelate aminotransferase, EC 2.6.1.-
   2-Oxoglutarate + N6-Acetyl-LL-2,6-diaminoheptanedioate <=> N Acetyl L 2 amino 6 oxopimelate + L-glutamate  (cytosol)
   Genes: 1158487.3.1371.peg

8. N-acetyl-L,L-diaminopimelate deacetylase irreversible
   H2O + N6-Acetyl-LL-2,6-diaminoheptanedioate => LL-2,6-Diaminoheptanedioate + Acetate  (cytosol)
   Genes: 1158487.3.1372_18.peg